Porphyrin and chlorophyll metabolism in an organism or community that the file does not name
Subsystem of iMK_draft06 (jdtibochab/sensitivityAnalysis), a genome-scale metabolic model of an organism or community that the file does not name. It holds 27 reactions and 47 genes.
The model file names no subsystems; reactions are grouped by the subsystem or pathway that their identifiers have in BiGG, VMH, KEGG or MetaCyc, so a group may be only a fragment of its pathway.

reaction | equation | compartment | EC | gene rule | PMID
DVPCHLDR: Divinylprotochlorophyllide vinyl-reductase | Divinylprotochlorophyllide a + H+ + NADPH <=> NADP+ + Protochlorophyllide a | chloroplast | - | CylT008684-RA or CylT011882-RA | -
PCHLDOR_h: Protochlorophyllide oxidoreductase (light-dependent) | H+ + NADPH + Photon + Protochlorophyllide a => Chlorophyllide a + NADP+ | chloroplast | - | CylT000253-RA or CylT020188-RA | -
DVCHLDR: Divinyl chlorophyllide vinyl-reductase | Chlorophyllide a + NADP+ <=> Divinyl chlorophyllide a + H+ + NADPH | chloroplast | 1.3.1.75 | CylT008684-RA or CylT011882-RA | -
CHLPAS_h: Chlorophyll A synthase | Chlorophyllide a + Phytyl diphosphate => Chlorophyll a + Diphosphate | chloroplast | - | CylT014220-RA | -
DVPCHLDOR_h: Divinylprotochlorophyllide oxidoreductase (light-dependent) | Divinylprotochlorophyllide a + H+ + NADPH + Photon => Divinyl chlorophyllide a + NADP+ | chloroplast | - | CylT000253-RA or CylT020188-RA | -
G1SAT_h: Glutamate-1-semialdehyde aminotransferase | 5-Amino-4-oxopentanoate <=> L-Glutamate 1-semialdehyde | chloroplast | 5.4.3.8 | CylT004422-RA or CylT010299-RA | -
PPBNGD: Porphobilinogen deaminase | 4 Ammonium + Hydroxymethylbilane <=> H2O + 4 Porphobilinogen | chloroplast | 2.5.1.61, 4.3.1.8 | CylT004728-RA or CylT006640-RA or CylT007439-RA or CylT011249-RA or CylT013339-RA | -
PPBNGS_h: Porphobilinogen synthase | 2 5-Amino-4-oxopentanoate => H+ + 2 H2O + Porphobilinogen | chloroplast | 4.2.1.24 | CylT004195-RA or CylT007637-RA or CylT010986-RA or CylT013609-RA or CylT020589-RA | -
GLUTRR_1: Glutamyl-tRNA reductase | H+ + L-Glutamyl-tRNA(Glu) + NADPH => L-Glutamate 1-semialdehyde + NADP+ + TRNA (Glu) | chloroplast | 1.2.1.70 | CylT020735-RA | -
HEMEASM_m: Heme a synthase (mitochondria) | H2O + Heme O C49H56FeN4O5 + 2 NADP+ => 2 H+ + Heme A C49H55FeN4O6 + 2 NADPH | mitochondria | - | CylT000376-RA | -
UPPDC1: Uroporphyrinogen decarboxylase (uroporphyrinogen III) | 4 H+ + Uroporphyrinogen III => 4 CO2 + Coproporphyrinogen III | cytosol | 4.1.1.37 | CylT000503-RA | -
UPP3S_1: Uroporphyrinogen III synthase | Hydroxymethylbilane => H2O + Uroporphyrinogen III | chloroplast | 4.2.1.75 | CylT001272-RA | -
UPPDC1_1: Uroporphyrinogen decarboxylase (uroporphyrinogen III) | 4 H+ + Uroporphyrinogen III => 4 CO2 + Coproporphyrinogen III | chloroplast | 4.1.1.37 | CylT003473-RA or CylT008695-RA or CylT009823-RA or CylT028085-RA | -
CPPPGO_1: Coproporphyrinogen III oxidase (O2 required) | Coproporphyrinogen III + 2 H+ + 2 O2 => 2 CO2 + 2 Hydrogen peroxide + Protoporphyrinogen IX | chloroplast | 1.3.3.3 | CylT006288-RA or CylT007917-RA or CylT011250-RA or CylT021257-RA | -
PPPGO_1: Protoporphyrinogen IX oxidase | 3 O2 + Protoporphyrinogen IX => 3 Hydrogen peroxide + Protoporphyrin | chloroplast | 1.3.3.4 | CylT019536-RA | -
FCLT_h: Ferrochelatase | Fe2+ + Protoporphyrin => 2 H+ + Protoheme C34H30FeN4O4 | chloroplast | 4.99.1.1 | CylT006515-RA | -
HEMELh: Heme c ligase (chloroplast) | Protoheme C34H30FeN4O4 + Apocytochrome c <=> Cytochrome c | chloroplast | 4.4.1.17 | CylT008746-RA | -
HOXG_1: Heme oxygenase | 3 H+ + 3 NADPH + 3 O2 + Protoheme C34H30FeN4O4 => Biliverdin cytosol + Carbon monoxide + Fe2+ + 3 H2O + 3 NADP+ | chloroplast | 1.14.99.3 | CylT000919-RA or CylT014405-RA | -
DHBILVOX_h: 15,16-dihydrobiliverdin:ferredoxin oxidoreductase | Biliverdin cytosol + 2 H+ + 2 Reduced ferredoxin => 15,16-Dihydrobiliverdin + 2 Oxidized ferredoxin | chloroplast | - | CylT000499-RA | -
PHYEBILIN_h: Phycoerythrobilin:ferredoxin oxidoreductase | 15,16-Dihydrobiliverdin + 2 H+ + 2 Reduced ferredoxin => (3Z)-Phycoerythrobilin + 2 Oxidized ferredoxin | chloroplast | - | CylT003627-RA | -
FERO: Ferroxidase | 4 Fe2+ + 4 H+ + O2 => 2 H2O + 4 Iron (Fe3+) | chloroplast | 1.16.3.1 | CylT021874-RA or CylT027027-RA | -
MPML_1: Mg-protoporphyrin IX magnesium-lyase | ATP C10H12N5O13P3 + H2O + Protoporphyrin + Magnesium => ADP C10H12N5O10P2 + H+ + Magnesium protoporphyrin + Phosphate | chloroplast | 6.6.1.1 | CylT004959-RA or CylT007191-RA or CylT007200-RA or CylT011487-RA or CylT011488-RA or CylT012320-RA | -
MPMT_h: S-adenosyl-L-methionine:Mg-protoporphyrin IX methyltransferase | Magnesium protoporphyrin IX monomethyl ester + S-Adenosyl-L-homocysteine <=> Magnesium protoporphyrin + S-Adenosyl-L-methionine | chloroplast | - | CylT003316-RA | -
UPP3MT_1: Uroporphyrinogen methyltransferase | 2 S-Adenosyl-L-methionine + Uroporphyrinogen III => 2 H+ + 2 S-Adenosyl-L-homocysteine + Dihydrosirohydrochlorin | chloroplast | 2.1.1.107 | CylT016026-RA | -
HEMEOS: Heme O synthase | Diphosphate + Heme O C49H56FeN4O5 <=> Farnesyl diphosphate + H2O + Protoheme C34H30FeN4O4 | cytosol | 2.5.1.- | CylT000755-RA | -
HEMELm: Heme c ligase (mitochondria) | Protoheme C34H30FeN4O4 + Apocytochrome c <=> Cytochrome c | mitochondria | 4.4.1.17 | CylT008746-RA | -
MPML: Mg-protoporphyrin IX magnesium-lyase | ATP C10H12N5O13P3 + H2O + Magnesium + Protoporphyrin <=> ADP C10H12N5O10P2 + 3 H+ + Phosphate + Magnesium protoporphyrin | cytosol | 6.6.1.1 | CylT004959-RA or CylT007191-RA or CylT007200-RA or CylT011487-RA or CylT011488-RA or CylT012320-RA | -